# Biosynthesis of secondary metabolites - Cellulomonas sp. ATA003
KEGG pathway cela01110
Organism: Cellulomonas sp. ATA003 (Prokaryotes > Bacteria > Actinomycetota > Cellulomonas)
Genes are placed on KEGG's reference pathway by orthology. The organism may not use every step.
Only part of this genome's gene assignments is listed here.
Class: Pathway map

[Cysteine biosynthesis, serine => cysteine (module M00021, complete in this genome)]
Step 1: L-Serine <=> O-Acetyl-L-serine. L-Serine + Acetyl-CoA <=> O-Acetyl-L-serine + CoA (R00586, EC 2.3.1.30). Catalysed by serine O-acetyltransferase: epsC (REH70_05965).
Step 2: O-Acetyl-L-serine + Hydrogen sulfide <=> L-Cysteine. O-Acetyl-L-serine + Hydrogen sulfide <=> L-Cysteine + Acetate (R00897, EC 2.5.1.47). Catalysed by cysteine synthase: cysK (REH70_05970).

[Valine/isoleucine biosynthesis, pyruvate => valine / 2-oxobutanoate => isoleucine (module M00019, partly present)]
Step 1: Pyruvate <=> (S)-2-Acetolactate. (S)-2-Acetolactate + CO2 <=> 2 Pyruvate (R00226, EC 2.2.1.6). Catalysed by acetolactate synthase I/III small subunit: ilvN (REH70_12995).
Step 2: (S)-2-Acetolactate <=> 3-Hydroxy-3-methyl-2-oxobutanoic acid (R05071, EC 1.1.1.86). Catalysed by ketol-acid reductoisomerase: ilvC (REH70_12990).
Step 3: 3-Hydroxy-3-methyl-2-oxobutanoic acid <=> (R)-2,3-Dihydroxy-3-methylbutanoate. (R)-2,3-Dihydroxy-3-methylbutanoate + NADP+ <=> 3-Hydroxy-3-methyl-2-oxobutanoic acid + NADPH + H+ (R04440, EC 1.1.1.86). Catalysed by ketol-acid reductoisomerase: ilvC.
Alternative to steps 2-3: (S)-2-Acetolactate => (R)-2,3-Dihydroxy-3-methylbutanoate. (R)-2,3-Dihydroxy-3-methylbutanoate + NADP+ <=> (S)-2-Acetolactate + NADPH + H+ (R04439, EC 1.1.1.86). Catalysed by ketol-acid reductoisomerase: ilvC.
Step 4: (R)-2,3-Dihydroxy-3-methylbutanoate <=> 3-Methyl-2-oxobutanoic acid. (R)-2,3-Dihydroxy-3-methylbutanoate <=> 3-Methyl-2-oxobutanoic acid + H2O (R04441, EC 4.2.1.9). Catalysed by dihydroxy-acid dehydratase: ilvD (REH70_13510).
Step 5: 3-Methyl-2-oxobutanoic acid <=> L-Valine. Reaction R01214.
Step 6: New starting compound: 2-Oxobutanoate <=> (S)-2-Aceto-2-hydroxybutanoate. Pyruvate + 2-Oxobutanoate <=> (S)-2-Aceto-2-hydroxybutanoate + CO2 (R08648, EC 2.2.1.6). Catalysed by acetolactate synthase I/III small subunit: ilvN.
Step 7: (S)-2-Aceto-2-hydroxybutanoate <=> (R)-3-Hydroxy-3-methyl-2-oxopentanoate (R05069, EC 1.1.1.86). Catalysed by ketol-acid reductoisomerase: ilvC.
Step 8: (R)-3-Hydroxy-3-methyl-2-oxopentanoate <=> (R)-2,3-Dihydroxy-3-methylpentanoate. (R)-2,3-Dihydroxy-3-methylpentanoate + NADP+ <=> (R)-3-Hydroxy-3-methyl-2-oxopentanoate + NADPH + H+ (R05068, EC 1.1.1.86). Catalysed by ketol-acid reductoisomerase: ilvC.
Step 9: (R)-2,3-Dihydroxy-3-methylpentanoate <=> (S)-3-Methyl-2-oxopentanoic acid. (R)-2,3-Dihydroxy-3-methylpentanoate <=> (S)-3-Methyl-2-oxopentanoic acid + H2O (R05070, EC 4.2.1.9). Catalysed by dihydroxy-acid dehydratase: ilvD.
Step 10: (S)-3-Methyl-2-oxopentanoic acid <=> L-Isoleucine. Reaction R02199.

[dTDP-L-Rha biosynthesis, Glc-1P => dTDP-L-Rha (module M00793, partly present)]
Step 1: D-Glucose 1-phosphate <=> dTDP-glucose. dTTP + D-Glucose 1-phosphate <=> Diphosphate + dTDP-glucose (R02328, EC 2.7.7.24). Catalysed by glucose-1-phosphate thymidylyltransferase: rfbA (REH70_03535).
Step 2: dTDP-glucose <=> dTDP-4-oxo-6-deoxy-D-glucose. dTDP-glucose <=> dTDP-4-oxo-6-deoxy-D-glucose + H2O (R06513, EC 4.2.1.46). Catalysed by dTDP-glucose 4,6-dehydratase: rfbB (REH70_03370).
Step 3: dTDP-4-oxo-6-deoxy-D-glucose <=> dTDP-4-dehydro-beta-L-rhamnose. Reaction R06514.
Step 4: dTDP-4-dehydro-beta-L-rhamnose <=> dTDP-L-rhamnose. dTDP-L-rhamnose + NADP+ <=> dTDP-4-dehydro-beta-L-rhamnose + NADPH + H+ (R02777, EC 1.1.1.133). Catalysed by dTDP-4-dehydrorhamnose reductase: rfbD (REH70_03530).

[Further reactions]
5-Phospho-alpha-D-ribose 1-diphosphate <=> 1-(5-Phospho-D-ribosyl)-ATP. 1-(5-Phospho-D-ribosyl)-ATP + Diphosphate <=> ATP + 5-Phospho-alpha-D-ribose 1-diphosphate (R01071, EC 2.4.2.17). Catalysed by ATP phosphoribosyltransferase: hisG (REH70_10165).
Phosphoribosyl-AMP <=> 5-(5-Phospho-D-ribosylaminoformimino)-1-(5-phosphoribosyl)-imidazole-4-carboxamide. Phosphoribosyl-AMP + H2O <=> 5-(5-Phospho-D-ribosylaminoformimino)-1-(5-phosphoribosyl)-imidazole-4-carboxamide (R04037, EC 3.5.4.19). Catalysed by phosphoribosyl-AMP cyclohydrolase: hisI (REH70_06655).
N-(5'-Phospho-D-1'-ribulosylformimino)-5-amino-1-(5''-phospho-D-ribosyl)-4-imidazolecarboxamide <=> D-erythro-1-(Imidazol-4-yl)glycerol 3-phosphate. N-(5'-Phospho-D-1'-ribulosylformimino)-5-amino-1-(5''-phospho-D-ribosyl)-4-imidazolecarboxamide + L-Glutamine <=> D-erythro-1-(Imidazol-4-yl)glycerol 3-phosphate + 1-(5'-Phosphoribosyl)-5-amino-4-imidazolecarboxamide + L-Glutamate (R04558, EC 4.3.2.10). Catalysed by imidazole glycerol-phosphate synthase subunit HisF: hisF (REH70_06635).
D-erythro-1-(Imidazol-4-yl)glycerol 3-phosphate <=> 3-(Imidazol-4-yl)-2-oxopropyl phosphate. D-erythro-1-(Imidazol-4-yl)glycerol 3-phosphate <=> 3-(Imidazol-4-yl)-2-oxopropyl phosphate + H2O (R03457, EC 4.2.1.19). Catalysed by imidazoleglycerol-phosphate dehydratase: hisB (REH70_13910).
3-(Imidazol-4-yl)-2-oxopropyl phosphate <=> L-Histidinol phosphate. L-Histidinol phosphate + 2-Oxoglutarate <=> 3-(Imidazol-4-yl)-2-oxopropyl phosphate + L-Glutamate (R03243, EC 2.6.1.9). Catalysed by histidinol-phosphate aminotransferase: hisC (REH70_19655).
L-Histidinol phosphate <=> L-Histidinol. L-Histidinol phosphate + H2O <=> L-Histidinol + Orthophosphate (R03013, EC 3.1.3.15). Catalysed by histidinol-phosphatase: hisN (REH70_03835).
L-Glutamate <=> L-Glutamyl-tRNA(Glu). tRNA(Glu) + L-Glutamate + ATP <=> L-Glutamyl-tRNA(Glu) + Diphosphate + AMP (R05578, EC 6.1.1.17). Catalysed by glutamyl-tRNA synthetase: gltX (REH70_12860).
Uroporphyrinogen III <=> Coproporphyrinogen III. Uroporphyrinogen III <=> Coproporphyrinogen III + 4 CO2 (R03197, EC 4.1.1.37). Catalysed by uroporphyrinogen decarboxylase: hemE (REH70_19600).
Glycine <=> Ammonia. Glycine + Tetrahydrofolate + NAD+ <=> 5,10-Methylenetetrahydrofolate + Ammonia + CO2 + NADH + H+ (R01221, EC 1.4.1.27). Catalysed by dihydrolipoyl dehydrogenase: lpdA (REH70_11575); glycine cleavage system T protein (aminomethyltransferase): gcvT (REH70_18815).
GTP <=> 2,5-Diamino-6-(5-phospho-D-ribosylamino)pyrimidin-4(3H)-one. GTP + 4 H2O <=> Formate + 2,5-Diamino-6-(5-phospho-D-ribosylamino)pyrimidin-4(3H)-one + 2 Orthophosphate (R00425, EC 3.5.4.25). Catalysed by 3,4-dihydroxy 2-butanone 4-phosphate synthase / GTP cyclohydrolase II: ribA (REH70_10150).
D-Ribulose 5-phosphate <=> L-3,4-Dihydroxybutan-2-one 4-phosphate. D-Ribulose 5-phosphate <=> L-3,4-Dihydroxybutan-2-one 4-phosphate + Formate (R07281, EC 4.1.99.12). Catalysed by 3,4-dihydroxy 2-butanone 4-phosphate synthase / GTP cyclohydrolase II: ribA.
5-Amino-6-(1-D-ribitylamino)uracil + L-3,4-Dihydroxybutan-2-one 4-phosphate <=> 6,7-Dimethyl-8-(D-ribityl)lumazine. 5-Amino-6-(1-D-ribitylamino)uracil + L-3,4-Dihydroxybutan-2-one 4-phosphate <=> 6,7-Dimethyl-8-(D-ribityl)lumazine + 2 H2O + Orthophosphate (R04457, EC 2.5.1.78). Catalysed by 6,7-dimethyl-8-ribityllumazine synthase: ribH (REH70_10155).
D-Mannose 1-phosphate <=> GDP-mannose. GTP + D-Mannose 1-phosphate <=> Diphosphate + GDP-mannose (R00885, EC 2.7.7.13). Catalysed by mannose-1-phosphate guanylyltransferase: REH70_15090.
D-Glyceraldehyde 3-phosphate + Pyruvate <=> 1-Deoxy-D-xylulose 5-phosphate. Pyruvate + D-Glyceraldehyde 3-phosphate <=> 1-Deoxy-D-xylulose 5-phosphate + CO2 (R05636, EC 2.2.1.7). Catalysed by 1-deoxy-D-xylulose-5-phosphate synthase: dxs (REH70_11195).
2-Phospho-4-(cytidine 5'-diphospho)-2-C-methyl-D-erythritol <=> 2-C-Methyl-D-erythritol 2,4-cyclodiphosphate. 2-Phospho-4-(cytidine 5'-diphospho)-2-C-methyl-D-erythritol <=> 2-C-Methyl-D-erythritol 2,4-cyclodiphosphate + CMP (R05637, EC 4.6.1.12). Catalysed by 2-C-methyl-D-erythritol 2,4-cyclodiphosphate synthase: ispF (REH70_16915).
L-Methionine <=> S-Adenosyl-L-methionine. Orthophosphate + Diphosphate + S-Adenosyl-L-methionine <=> ATP + L-Methionine + H2O (R00177, EC 2.5.1.6). Catalysed by S-adenosylmethionine synthetase: metK (REH70_10110).
L-Aspartate 4-semialdehyde <=> (2S,4S)-4-Hydroxy-2,3,4,5-tetrahydrodipicolinate. L-Aspartate 4-semialdehyde + Pyruvate <=> (2S,4S)-4-Hydroxy-2,3,4,5-tetrahydrodipicolinate + H2O (R10147, EC 4.3.3.7). Catalysed by 4-hydroxy-tetrahydrodipicolinate synthase: dapA (REH70_14380).
(2S,4S)-4-Hydroxy-2,3,4,5-tetrahydrodipicolinate <=> 2,3,4,5-Tetrahydrodipicolinate. 2,3,4,5-Tetrahydrodipicolinate + NAD+ + H2O <=> (2S,4S)-4-Hydroxy-2,3,4,5-tetrahydrodipicolinate + NADH + H+ (R04198, EC 1.17.1.8). Catalysed by 4-hydroxy-tetrahydrodipicolinate reductase: dapB (REH70_14425).
(2S,4S)-4-Hydroxy-2,3,4,5-tetrahydrodipicolinate <=> 2,3,4,5-Tetrahydrodipicolinate. 2,3,4,5-Tetrahydrodipicolinate + NADP+ + H2O <=> (2S,4S)-4-Hydroxy-2,3,4,5-tetrahydrodipicolinate + NADPH + H+ (R04199, EC 1.17.1.8). Catalysed by 4-hydroxy-tetrahydrodipicolinate reductase: dapB.
D-Glucose 1-phosphate <=> ADP-glucose. ATP + D-Glucose 1-phosphate <=> Diphosphate + ADP-glucose (R00948, EC 2.7.7.27). Catalysed by glucose-1-phosphate adenylyltransferase: glgC (REH70_06410).
1-(2-Carboxyphenylamino)-1-deoxy-D-ribulose 5-phosphate <=> Indoleglycerol phosphate. 1-(2-Carboxyphenylamino)-1-deoxy-D-ribulose 5-phosphate <=> Indoleglycerol phosphate + CO2 + H2O (R03508, EC 4.1.1.48). Catalysed by indole-3-glycerol phosphate synthase: trpC (REH70_06685).
Phenylpyruvate <=> L-Phenylalanine. L-Phenylalanine + 2-Oxoglutarate <=> Phenylpyruvate + L-Glutamate (R00694, EC 2.6.1.9). Catalysed by histidinol-phosphate aminotransferase: hisC.
3-Methyl-2-oxobutanoic acid + Acetyl-CoA <=> alpha-Isopropylmalate. alpha-Isopropylmalate + CoA <=> Acetyl-CoA + 3-Methyl-2-oxobutanoic acid + H2O (R01213, EC 2.3.3.13). Catalysed by 2-isopropylmalate synthase: leuA (REH70_12290), cimA (REH70_12965).
alpha-Isopropylmalate <=> 2-Isopropylmaleate. alpha-Isopropylmalate <=> 2-Isopropylmaleate + H2O (R03968, EC 4.2.1.33). Catalysed by 3-isopropylmalate/(R)-2-methylmalate dehydratase small subunit: leuD (REH70_12785).
(2R,3S)-3-Isopropylmalate <=> 2-Isopropylmaleate. (2R,3S)-3-Isopropylmalate <=> 2-Isopropylmaleate + H2O (R04001, EC 4.2.1.33). Catalysed by 3-isopropylmalate/(R)-2-methylmalate dehydratase small subunit: leuD.
Ultra-long-chain mono-unsaturated trans-2-enoyl-[acyl-carrier protein] <=> Ultra-long-chain mono-unsaturated acyl-[acyl-carrier protein]. Ultra-long-chain mono-unsaturated acyl-[acyl-carrier protein] + NAD+ <=> Ultra-long-chain mono-unsaturated trans-2-enoyl-[acyl-carrier protein] + NADH + H+ (R13269, EC 1.3.1.118). Catalysed by meromycolic acid enoyl-[acyl-carrier protein] reductase: fabI (REH70_06390).
Ultra-long-chain di-unsaturated trans-2-enoyl-[acyl-carrier protein] <=> Ultra-long-chain di-unsaturated acyl-[acyl-carrier protein]. Ultra-long-chain di-unsaturated acyl-[acyl-carrier protein] + NAD+ <=> Ultra-long-chain di-unsaturated trans-2-enoyl-[acyl-carrier protein] + NADH + H+ (R13273, EC 1.3.1.118). Catalysed by meromycolic acid enoyl-[acyl-carrier protein] reductase: fabI.
Phosphoenolpyruvate + Glycerone <=> Pyruvate + Glycerone phosphate (R01012, EC 2.7.1.121). Catalysed by phosphoenolpyruvate---glycerone phosphotransferase subunit DhaK: dhaK (REH70_04880).
Pyruvate <=> Phosphoenolpyruvate. ATP + Pyruvate <=> ADP + Phosphoenolpyruvate (R00200, EC 2.7.1.40). Catalysed by pyruvate kinase: pyk (REH70_06715).
Pyruvate <=> Acetyl-CoA. Pyruvate + CoA + NAD+ <=> Acetyl-CoA + CO2 + NADH + H+ (R00209, EC 1.2.1.104). Catalysed by dihydrolipoyl dehydrogenase: lpdA.
L-Tyrosine <=> 3-(4-Hydroxyphenyl)pyruvate. L-Tyrosine + 2-Oxoglutarate <=> 3-(4-Hydroxyphenyl)pyruvate + L-Glutamate (R00734, EC 2.6.1.9). Catalysed by histidinol-phosphate aminotransferase: hisC.
2-Oxoglutarate <=> Succinyl-CoA. 2-Oxoglutarate + CoA + NAD+ <=> Succinyl-CoA + CO2 + NADH + H+ (R08549, EC 1.2.1.105). Catalysed by dihydrolipoyl dehydrogenase: lpdA.
L-Glutamate <=> L-Glutamyl 5-phosphate. ATP + L-Glutamate <=> ADP + L-Glutamyl 5-phosphate (R00239, EC 2.7.2.11). Catalysed by glutamate 5-kinase: proB (REH70_12625).
N-Acetyl-L-glutamate <=> N-Acetyl-L-glutamate 5-phosphate. ATP + N-Acetyl-L-glutamate <=> ADP + N-Acetyl-L-glutamate 5-phosphate (R02649, EC 2.7.2.8). Catalysed by acetylglutamate kinase: argB (REH70_13765).
Uroporphyrinogen I <=> Coproporphyrinogen I. Uroporphyrinogen I <=> Coproporphyrinogen I + 4 CO2 (R04972, EC 4.1.1.37). Catalysed by uroporphyrinogen decarboxylase: hemE.
3-Phospho-D-glycerate <=> 3-Phosphonooxypyruvate. 3-Phospho-D-glycerate + NAD+ <=> 3-Phosphonooxypyruvate + NADH + H+ (R01513, EC 1.1.1.95). Catalysed by D-3-phosphoglycerate dehydrogenase / 2-oxoglutarate reductase: serA (REH70_14185).
L-Serine <=> Pyruvate. L-Serine <=> Pyruvate + Ammonia (R00220, EC 4.3.1.19). Catalysed by threonine dehydratase: ilvA (REH70_15380).
2-Phospho-D-glycerate <=> Phosphoenolpyruvate. 2-Phospho-D-glycerate <=> Phosphoenolpyruvate + H2O (R00658, EC 4.2.1.11). Catalysed by enolase 1/2/3: eno (REH70_15535).
Ammonia <=> L-Glutamine. L-Glutamine + H2O <=> L-Glutamate + Ammonia (R00256, EC 3.5.1.2). Catalysed by glutaminase: glsA (REH70_13825).
ADP <=> ATP. ATP + NDP <=> ADP + Nucleoside triphosphate (R00331, EC 2.7.4.6). Catalysed by nucleoside-diphosphate kinase: ndk (REH70_14680).
L-Ornithine <=> L-Glutamate 5-semialdehyde. L-Ornithine + 2-Oxoglutarate <=> L-Glutamate 5-semialdehyde + L-Glutamate (R00667, EC 2.6.1.13). Catalysed by ornithine--oxo-acid transaminase: rocD (REH70_16200).
N-Acetyl-L-glutamate 5-semialdehyde <=> N-Acetyl-L-glutamate 5-phosphate. N-Acetyl-L-glutamate 5-semialdehyde + Orthophosphate + NADP+ <=> N-Acetyl-L-glutamate 5-phosphate + NADPH + H+ (R03443, EC 1.2.1.38). Catalysed by N-acetyl-gamma-glutamyl-phosphate reductase: argC (REH70_13775).
D-Ribulose 5-phosphate <=> D-Xylulose 5-phosphate (R01529, EC 5.1.3.1). Catalysed by ribulose-phosphate 3-epimerase: rpe (REH70_10135).
D-Fructose 1,6-bisphosphate <=> Glycerone phosphate + D-Glyceraldehyde 3-phosphate (R01068, EC 4.1.2.13). Catalysed by fructose-bisphosphate aldolase, class II: fbaA (REH70_18105).
D-Glyceraldehyde 3-phosphate <=> Glycerone phosphate (R01015, EC 5.3.1.1). Catalysed by triosephosphate isomerase (TIM): tpiA (REH70_07880).
D-Glyceraldehyde 3-phosphate <=> 3-Phospho-D-glyceroyl phosphate. D-Glyceraldehyde 3-phosphate + Orthophosphate + NAD+ <=> 3-Phospho-D-glyceroyl phosphate + NADH + H+ (R01061, EC 1.2.1.12, 1.2.1.59). Catalysed by glyceraldehyde 3-phosphate dehydrogenase (phosphorylating): gap (REH70_07870); glyceraldehyde-3-phosphate dehydrogenase (NAD(P)+) (phosphorylating): REH70_07550.
D-Glyceraldehyde 3-phosphate <=> 3-Phospho-D-glyceroyl phosphate. D-Glyceraldehyde 3-phosphate + Orthophosphate + NADP+ <=> 3-Phospho-D-glyceroyl phosphate + NADPH + H+ (R01063, EC 1.2.1.59). Catalysed by glyceraldehyde-3-phosphate dehydrogenase (NAD(P)+) (phosphorylating): REH70_07550.
2-Oxoadipate <=> Glutaryl-CoA. 2-Oxoadipate + CoA + NAD+ <=> Glutaryl-CoA + CO2 + NADH + H+ (R01933, EC 1.2.1.-). Catalysed by dihydrolipoyl dehydrogenase: lpdA.
D-Glucose 6-phosphate <=> 1D-myo-Inositol 3-phosphate (R07324, EC 5.5.1.4). Catalysed by myo-inositol-1-phosphate synthase: REH70_19110.
Starch <=> D-Glucose 1-phosphate. Starch + Orthophosphate <=> Amylose + D-Glucose 1-phosphate (R02111, EC 2.4.1.1). Catalysed by 4-alpha-glucanotransferase: malQ (REH70_05860).
Starch <=> Maltose + Dextrin. Starch <=> Dextrin + Maltose (R02112, EC 3.2.1.1). Catalysed by maltose alpha-D-glucosyltransferase / alpha-amylase: treS (REH70_13680).
Maltodextrin <=> Maltose. Maltodextrin + H2O <=> Maltose (R11262, EC 3.2.1.1). Catalysed by maltose alpha-D-glucosyltransferase / alpha-amylase: treS.
Succinate <=> Succinyl-CoA. ATP + Succinate + CoA <=> ADP + Orthophosphate + Succinyl-CoA (R00405, EC 6.2.1.5). Catalysed by succinyl-CoA synthetase alpha subunit: sucD (REH70_01975); succinyl-CoA synthetase beta subunit: sucC (REH70_01970).
Succinate <=> Fumarate. Quinone + Succinate <=> Hydroquinone + Fumarate (R02164, EC 1.3.5.1). Catalysed by succinate dehydrogenase flavoprotein subunit: sdhA (REH70_15105); succinate dehydrogenase cytochrome b subunit: sdhC (REH70_15095).
L-Threonine <=> 2-Oxobutanoate. L-Threonine <=> 2-Oxobutanoate + Ammonia (R00996, EC 4.3.1.19). Catalysed by threonine dehydratase: ilvA.
Penicillin <=> Penicilloic acid. Penicillin + H2O <=> Penicilloic acid (R06363, EC 3.5.2.6). Catalysed by beta-lactamase class A: bla (REH70_16030).
IMP <=> Xanthosine 5'-phosphate. IMP + NAD+ + H2O <=> Xanthosine 5'-phosphate + NADH + H+ (R01130, EC 1.1.1.205). Catalysed by IMP dehydrogenase: guaB (REH70_01760).
Xanthosine 5'-phosphate <=> Xanthine. Xanthosine 5'-phosphate + Diphosphate <=> Xanthine + 5-Phospho-alpha-D-ribose 1-diphosphate (R02142, EC 2.4.2.8). Catalysed by hypoxanthine phosphoribosyltransferase: hpt (REH70_17070).
Ethanol <=> Acetaldehyde. Ethanol + NAD+ <=> Acetaldehyde + NADH + H+ (R00754, EC 1.1.1.1). Catalysed by acetaldehyde dehydrogenase / alcohol dehydrogenase: adhE (REH70_08295).
5-Phosphoribosylamine <=> 5-Phospho-alpha-D-ribose 1-diphosphate. 5-Phosphoribosylamine + Diphosphate + L-Glutamate <=> L-Glutamine + 5-Phospho-alpha-D-ribose 1-diphosphate + H2O (R01072, EC 2.4.2.14). Catalysed by amidophosphoribosyltransferase: purF (REH70_17740).
beta-D-Glucose <=> beta-D-Glucose 6-phosphate. Polyphosphate + beta-D-Glucose <=> Polyphosphate + beta-D-Glucose 6-phosphate (R02187, EC 2.7.1.63). Catalysed by polyphosphate glucokinase: REH70_01615.
alpha-D-Glucose <=> alpha-D-Glucose 6-phosphate. Polyphosphate + alpha-D-Glucose <=> Polyphosphate + alpha-D-Glucose 6-phosphate (R02189, EC 2.7.1.63). Catalysed by polyphosphate glucokinase: REH70_01615.
5'-Phosphoribosyl-N-formylglycinamide <=> 2-(Formamido)-N1-(5'-phosphoribosyl)acetamidine. ATP + 5'-Phosphoribosyl-N-formylglycinamide + L-Glutamine + H2O <=> ADP + Orthophosphate + 2-(Formamido)-N1-(5'-phosphoribosyl)acetamidine + L-Glutamate (R04463, EC 6.3.5.3). Catalysed by phosphoribosylformylglycinamidine synthase subunit PurS: purS (REH70_18020); phosphoribosylformylglycinamidine synthase subunit PurL: purL (REH70_17790).
1-(5'-Phosphoribosyl)-5-amino-4-(N-succinocarboxamide)-imidazole <=> 1-(5'-Phosphoribosyl)-5-amino-4-imidazolecarboxamide. 1-(5'-Phosphoribosyl)-5-amino-4-(N-succinocarboxamide)-imidazole <=> Fumarate + 1-(5'-Phosphoribosyl)-5-amino-4-imidazolecarboxamide (R04559, EC 4.3.2.2). Catalysed by adenylosuccinate lyase: purB (REH70_19610).
Links Very-long-chain acyl-[acyl-carrier protein] and Very-long-chain trans-2-enoyl-[acyl-carrier protein]. Very-long-chain acyl-[acyl-carrier protein] + NAD+ <=> Very-long-chain trans-2-enoyl-[acyl-carrier protein] + NADH + H+ (R13265, EC 1.3.1.118). Catalysed by meromycolic acid enoyl-[acyl-carrier protein] reductase: fabI.
(S)-3-Methyl-2-oxopentanoic acid + Enzyme N6-(lipoyl)lysine <=> [Dihydrolipoyllysine-residue (2-methylpropanoyl)transferase] S-(2-methylbutanoyl)dihydrolipoyllysine + CO2 (R04225, EC 1.2.4.4). Catalysed by 2-oxoisovalerate dehydrogenase E1 component subunit alpha: pdhA (REH70_19670).
Enzyme N6-(dihydrolipoyl)lysine + NAD+ <=> Enzyme N6-(lipoyl)lysine + NADH + H+ (R07618, EC 1.8.1.4). Catalysed by dihydrolipoyl dehydrogenase: lpdA.
Long-chain acyl-[acyl-carrier protein] + NAD+ <=> Long-chain trans-2-enoyl-[acyl-carrier protein] + NADH + H+ (R13261, EC 1.3.1.118). Catalysed by meromycolic acid enoyl-[acyl-carrier protein] reductase: fabI.

[Modules complete in this genome]
Cysteine biosynthesis, serine => cysteine (M00021)
